A KEGG organism pathway
Organism: Archaeoglobus sulfaticallidus (Prokaryotes > Archaea > Methanobacteriota > Archaeoglobus)
Derived from the reference map by orthology, which does not show that the pathway is active here.

[Reaction sequence 1]
1. Pyruvate => (S)-2-Acetolactate. (S)-2-Acetolactate + CO2 <=> 2 Pyruvate (R00226, EC 2.2.1.6). Catalysed by acetolactate synthase I/II/III large subunit: Asulf_01689; acetolactate synthase I/III small subunit: Asulf_01690.
2. (S)-2-Acetolactate <=> 3-Hydroxy-3-methyl-2-oxobutanoic acid (R05071, EC 1.1.1.86). Catalysed by ketol-acid reductoisomerase: Asulf_01603.
3. 3-Hydroxy-3-methyl-2-oxobutanoic acid => (R)-2,3-Dihydroxy-3-methylbutanoate. (R)-2,3-Dihydroxy-3-methylbutanoate + NADP+ <=> 3-Hydroxy-3-methyl-2-oxobutanoic acid + NADPH + H+ (R04440, EC 1.1.1.86). Catalysed by ketol-acid reductoisomerase: Asulf_01603.
- Alternative to steps 2-3: (S)-2-Acetolactate => (R)-2,3-Dihydroxy-3-methylbutanoate. (R)-2,3-Dihydroxy-3-methylbutanoate + NADP+ <=> (S)-2-Acetolactate + NADPH + H+ (R04439, EC 1.1.1.86). Catalysed by ketol-acid reductoisomerase: Asulf_01603.
4. (R)-2,3-Dihydroxy-3-methylbutanoate => 3-Methyl-2-oxobutanoic acid. (R)-2,3-Dihydroxy-3-methylbutanoate <=> 3-Methyl-2-oxobutanoic acid + H2O (R04441, EC 4.2.1.9). Catalysed by dihydroxy-acid dehydratase: Asulf_00470.
5. 3-Methyl-2-oxobutanoic acid <=> L-Valine. L-Valine + 2-Oxoglutarate <=> 3-Methyl-2-oxobutanoic acid + L-Glutamate (R01214, EC 2.6.1.42). Catalysed by branched-chain amino acid aminotransferase: Asulf_01666.
6. New starting compound: 2-Oxobutanoate => (S)-2-Aceto-2-hydroxybutanoate. Pyruvate + 2-Oxobutanoate <=> (S)-2-Aceto-2-hydroxybutanoate + CO2 (R08648, EC 2.2.1.6). Catalysed by acetolactate synthase I/II/III large subunit: Asulf_01689; acetolactate synthase I/III small subunit: Asulf_01690.
7. (S)-2-Aceto-2-hydroxybutanoate <=> (R)-3-Hydroxy-3-methyl-2-oxopentanoate (R05069, EC 1.1.1.86). Catalysed by ketol-acid reductoisomerase: Asulf_01603.
8. (R)-3-Hydroxy-3-methyl-2-oxopentanoate => (R)-2,3-Dihydroxy-3-methylpentanoate. (R)-2,3-Dihydroxy-3-methylpentanoate + NADP+ <=> (R)-3-Hydroxy-3-methyl-2-oxopentanoate + NADPH + H+ (R05068, EC 1.1.1.86). Catalysed by ketol-acid reductoisomerase: Asulf_01603.
9. (R)-2,3-Dihydroxy-3-methylpentanoate => (S)-3-Methyl-2-oxopentanoic acid. (R)-2,3-Dihydroxy-3-methylpentanoate <=> (S)-3-Methyl-2-oxopentanoic acid + H2O (R05070, EC 4.2.1.9). Catalysed by dihydroxy-acid dehydratase: Asulf_00470.
10. (S)-3-Methyl-2-oxopentanoic acid <=> L-Isoleucine. L-Isoleucine + 2-Oxoglutarate <=> (S)-3-Methyl-2-oxopentanoic acid + L-Glutamate (R02199, EC 2.6.1.42). Catalysed by branched-chain amino acid aminotransferase: Asulf_01666.

[Reaction sequence 2]
1. L-Aspartate => 4-Phospho-L-aspartate. ATP + L-Aspartate <=> ADP + 4-Phospho-L-aspartate (R00480, EC 2.7.2.4). Catalysed by aspartate kinase: Asulf_01444.
2. 4-Phospho-L-aspartate => L-Aspartate 4-semialdehyde. L-Aspartate 4-semialdehyde + Orthophosphate + NADP+ <=> 4-Phospho-L-aspartate + NADPH + H+ (R02291, EC 1.2.1.11). Catalysed by aspartate-semialdehyde dehydrogenase: Asulf_00904.
3. L-Aspartate 4-semialdehyde => (2S,4S)-4-Hydroxy-2,3,4,5-tetrahydrodipicolinate. L-Aspartate 4-semialdehyde + Pyruvate <=> (2S,4S)-4-Hydroxy-2,3,4,5-tetrahydrodipicolinate + H2O (R10147, EC 4.3.3.7). Catalysed by 4-hydroxy-tetrahydrodipicolinate synthase: Asulf_00687.
4. (2S,4S)-4-Hydroxy-2,3,4,5-tetrahydrodipicolinate => 2,3,4,5-Tetrahydrodipicolinate. 2,3,4,5-Tetrahydrodipicolinate + NAD+ + H2O <=> (2S,4S)-4-Hydroxy-2,3,4,5-tetrahydrodipicolinate + NADH + H+ (R04198, EC 1.17.1.8). Catalysed by 4-hydroxy-tetrahydrodipicolinate reductase: Asulf_00686. Alternatively: 2,3,4,5-Tetrahydrodipicolinate + NADP+ + H2O <=> (2S,4S)-4-Hydroxy-2,3,4,5-tetrahydrodipicolinate + NADPH + H+ (R04199, EC 1.17.1.8). Catalysed by 4-hydroxy-tetrahydrodipicolinate reductase: Asulf_00686.
5. 2,3,4,5-Tetrahydrodipicolinate => LL-2,6-Diaminoheptanedioate. LL-2,6-Diaminoheptanedioate + 2-Oxoglutarate <=> 2,3,4,5-Tetrahydrodipicolinate + L-Glutamate + H2O (R07613, EC 2.6.1.83). Catalysed by LL-diaminopimelate aminotransferase: Asulf_01768.
6. LL-2,6-Diaminoheptanedioate <=> meso-2,6-Diaminoheptanedioate (R02735, EC 5.1.1.7). Catalysed by diaminopimelate epimerase: Asulf_00161.
7. meso-2,6-Diaminoheptanedioate => L-Lysine. meso-2,6-Diaminoheptanedioate <=> L-Lysine + CO2 (R00451, EC 4.1.1.20). Catalysed by diaminopimelate decarboxylase: Asulf_01767.

[Reaction sequence 3]
1. Chorismate => Anthranilate. Chorismate + Ammonia <=> Anthranilate + Pyruvate + H2O (R00985, EC 4.1.3.27). Catalysed by anthranilate synthase component I: Asulf_00647; anthranilate synthase component II: Asulf_00648. Alternatively: Chorismate + L-Glutamine <=> Anthranilate + Pyruvate + L-Glutamate (R00986, EC 4.1.3.27). Catalysed by anthranilate synthase component I: Asulf_00647; anthranilate synthase component II: Asulf_00648.
2. Anthranilate => N-(5-Phospho-D-ribosyl)anthranilate. N-(5-Phospho-D-ribosyl)anthranilate + Diphosphate <=> Anthranilate + 5-Phospho-alpha-D-ribose 1-diphosphate (R01073, EC 2.4.2.18). Catalysed by anthranilate phosphoribosyltransferase: Asulf_00646.
3. N-(5-Phospho-D-ribosyl)anthranilate <=> 1-(2-Carboxyphenylamino)-1-deoxy-D-ribulose 5-phosphate (R03509, EC 5.3.1.24). Catalysed by phosphoribosylanthranilate isomerase: Asulf_00649.
4. 1-(2-Carboxyphenylamino)-1-deoxy-D-ribulose 5-phosphate => Indoleglycerol phosphate. 1-(2-Carboxyphenylamino)-1-deoxy-D-ribulose 5-phosphate <=> Indoleglycerol phosphate + CO2 + H2O (R03508, EC 4.1.1.48). Catalysed by indole-3-glycerol phosphate synthase: Asulf_00645.
5. Indoleglycerol phosphate => L-Tryptophan. L-Serine + Indoleglycerol phosphate <=> L-Tryptophan + D-Glyceraldehyde 3-phosphate + H2O (R02722, EC 4.2.1.20). Catalysed by tryptophan synthase alpha chain: Asulf_00651; tryptophan synthase beta chain: Asulf_00650; tryptophan synthase beta chain: Asulf_00269.

[Reaction sequence 4]
1. L-Glutamate => N-Acetyl-L-glutamate. Acetyl-CoA + L-Glutamate <=> CoA + N-Acetyl-L-glutamate (R00259, EC 2.3.1.1). Catalysed by glutamate N-acetyltransferase / amino-acid N-acetyltransferase: Asulf_00384.
2. N-Acetyl-L-glutamate => N-Acetyl-L-glutamate 5-phosphate. ATP + N-Acetyl-L-glutamate <=> ADP + N-Acetyl-L-glutamate 5-phosphate (R02649, EC 2.7.2.8). Catalysed by acetylglutamate kinase: Asulf_00591.
3. N-Acetyl-L-glutamate 5-phosphate => N-Acetyl-L-glutamate 5-semialdehyde. N-Acetyl-L-glutamate 5-semialdehyde + Orthophosphate + NADP+ <=> N-Acetyl-L-glutamate 5-phosphate + NADPH + H+ (R03443, EC 1.2.1.38). Catalysed by N-acetyl-gamma-glutamyl-phosphate reductase: Asulf_01982.
4. N-Acetyl-L-glutamate 5-semialdehyde => N-Acetylornithine. N-Acetylornithine + 2-Oxoglutarate <=> N-Acetyl-L-glutamate 5-semialdehyde + L-Glutamate (R02283, EC 2.6.1.11). Catalysed by acetylornithine/N-succinyldiaminopimelate aminotransferase: Asulf_01631.
5. N-Acetylornithine => L-Ornithine. N-Acetylornithine + H2O <=> Acetate + L-Ornithine (R00669, EC 3.5.1.16). Catalysed by acetylornithine deacetylase: Asulf_00182, Asulf_00787. Alternatively: N-Acetylornithine + L-Glutamate <=> L-Ornithine + N-Acetyl-L-glutamate (R02282, EC 2.3.1.35). Catalysed by glutamate N-acetyltransferase / amino-acid N-acetyltransferase: Asulf_00384.

[Reaction sequence 5]
1. Pyruvate => (R)-2-Methylmalate. Acetyl-CoA + Pyruvate + H2O <=> (R)-2-Methylmalate + CoA (R07399, EC 2.3.3.21). Catalysed by (R)-citramalate synthase: Asulf_00340.
2. (R)-2-Methylmalate => 2-Methylmaleate. (R)-2-Methylmalate <=> 2-Methylmaleate + H2O (R03896, EC 4.2.1.35). Catalysed by 3-isopropylmalate/(R)-2-methylmalate dehydratase large subunit: Asulf_00520, Asulf_01262; 3-isopropylmalate/(R)-2-methylmalate dehydratase small subunit: Asulf_01090, Asulf_01896.
3. 2-Methylmaleate => D-erythro-3-Methylmalate. 2-Methylmaleate + H2O <=> D-erythro-3-Methylmalate (R03898, EC 4.2.1.35). Catalysed by 3-isopropylmalate/(R)-2-methylmalate dehydratase large subunit: Asulf_00520, Asulf_01262; 3-isopropylmalate/(R)-2-methylmalate dehydratase small subunit: Asulf_01090, Asulf_01896.
4. D-erythro-3-Methylmalate => 2-Oxobutanoate. 2-Oxobutanoate + CO2 + NADH + H+ <=> D-erythro-3-Methylmalate + NAD+ (R00994, EC 1.1.1.85). Catalysed by 3-isopropylmalate dehydrogenase: Asulf_01089.

[Reaction sequence 6]
1. D-Fructose 6-phosphate <=> D-arabino-Hex-3-ulose 6-phosphate. D-arabino-Hex-3-ulose 6-phosphate <=> D-Fructose 6-phosphate (R05339, EC 5.3.1.27). Catalysed by 6-phospho-3-hexuloisomerase: Asulf_00165, Asulf_00974; 3-hexulose-6-phosphate synthase / 6-phospho-3-hexuloisomerase: Asulf_00326.
2. D-arabino-Hex-3-ulose 6-phosphate <=> D-Ribulose 5-phosphate. D-Ribulose 5-phosphate + Formaldehyde <=> D-arabino-Hex-3-ulose 6-phosphate (R05338, EC 4.1.2.43). Catalysed by bifunctional enzyme Fae/Hps: Asulf_01087; 3-hexulose-6-phosphate synthase / 6-phospho-3-hexuloisomerase: Asulf_00326.
3. D-Ribulose 5-phosphate <=> D-Ribose 5-phosphate. D-Ribose 5-phosphate <=> D-Ribulose 5-phosphate (R01056, EC 5.3.1.6). Catalysed by ribose 5-phosphate isomerase A: Asulf_00540.

[Reaction sequence 7]
1. Carbamoyl phosphate + L-Ornithine => L-Citrulline. Carbamoyl phosphate + L-Ornithine <=> Orthophosphate + L-Citrulline (R01398, EC 2.1.3.3). Catalysed by ornithine carbamoyltransferase: Asulf_01996.
2. L-Citrulline + L-Aspartate => N-(L-Arginino)succinate. ATP + L-Citrulline + L-Aspartate <=> AMP + Diphosphate + N-(L-Arginino)succinate (R01954, EC 6.3.4.5). Catalysed by argininosuccinate synthase: Asulf_00311.
3. N-(L-Arginino)succinate => L-Arginine + Fumarate. N-(L-Arginino)succinate <=> Fumarate + L-Arginine (R01086, EC 4.3.2.1). Catalysed by argininosuccinate lyase: Asulf_00998.

[Reaction sequence 8 (genes listed for only part of it)]
1. L-Aspartate => 4-Phospho-L-aspartate. Reaction R00480 (Asulf_01444), as in step 1 of reaction sequence 2.
2. 4-Phospho-L-aspartate => L-Aspartate 4-semialdehyde. Reaction R02291 (Asulf_00904), as in step 2 of reaction sequence 2.
3. L-Aspartate 4-semialdehyde => (2S,4S)-4-Hydroxy-2,3,4,5-tetrahydrodipicolinate. Reaction R10147 (Asulf_00687), as in step 3 of reaction sequence 2.
4. (2S,4S)-4-Hydroxy-2,3,4,5-tetrahydrodipicolinate => 2,3,4,5-Tetrahydrodipicolinate. Reaction R04198 (Asulf_00686), as in step 4 of reaction sequence 2. Alternatively: Reaction R04199 (Asulf_00686), as in step 4 of reaction sequence 2.
5. 2,3,4,5-Tetrahydrodipicolinate => N-Succinyl-2-L-amino-6-oxoheptanedioate. Reaction R04365. No gene is listed for this step.
6. N-Succinyl-2-L-amino-6-oxoheptanedioate => N-Succinyl-LL-2,6-diaminoheptanedioate. N-Succinyl-LL-2,6-diaminoheptanedioate + 2-Oxoglutarate <=> N-Succinyl-2-L-amino-6-oxoheptanedioate + L-Glutamate (R04475, EC 2.6.1.17). Catalysed by acetylornithine/N-succinyldiaminopimelate aminotransferase: Asulf_01631.
7. N-Succinyl-LL-2,6-diaminoheptanedioate => LL-2,6-Diaminoheptanedioate. N-Succinyl-LL-2,6-diaminoheptanedioate + H2O <=> Succinate + LL-2,6-Diaminoheptanedioate (R02734, EC 3.5.1.18). Catalysed by succinyl-diaminopimelate desuccinylase: Asulf_00498, Asulf_01776.
8. LL-2,6-Diaminoheptanedioate => meso-2,6-Diaminoheptanedioate. Reaction R02735 (Asulf_00161), as in step 6 of reaction sequence 2.
9. meso-2,6-Diaminoheptanedioate => L-Lysine. Reaction R00451 (Asulf_01767), as in step 7 of reaction sequence 2.

[Reaction sequence 9 (genes listed for only part of it)]
1. 5-Phospho-alpha-D-ribose 1-diphosphate => 1-(5-Phospho-D-ribosyl)-ATP. 1-(5-Phospho-D-ribosyl)-ATP + Diphosphate <=> ATP + 5-Phospho-alpha-D-ribose 1-diphosphate (R01071, EC 2.4.2.17). Catalysed by ATP phosphoribosyltransferase: Asulf_01873.
2. 1-(5-Phospho-D-ribosyl)-ATP => Phosphoribosyl-AMP. Reaction R04035. No gene is listed for this step.
3. Phosphoribosyl-AMP => 5-(5-Phospho-D-ribosylaminoformimino)-1-(5-phosphoribosyl)-imidazole-4-carboxamide. Phosphoribosyl-AMP + H2O <=> 5-(5-Phospho-D-ribosylaminoformimino)-1-(5-phosphoribosyl)-imidazole-4-carboxamide (R04037, EC 3.5.4.19). Catalysed by phosphoribosyl-AMP cyclohydrolase: Asulf_01010.
4. 5-(5-Phospho-D-ribosylaminoformimino)-1-(5-phosphoribosyl)-imidazole-4-carboxamide <=> N-(5'-Phospho-D-1'-ribulosylformimino)-5-amino-1-(5''-phospho-D-ribosyl)-4-imidazolecarboxamide (R04640, EC 5.3.1.16). Catalysed by phosphoribosylformimino-5-aminoimidazole carboxamide ribotide isomerase: Asulf_00734, Asulf_00737.
5. N-(5'-Phospho-D-1'-ribulosylformimino)-5-amino-1-(5''-phospho-D-ribosyl)-4-imidazolecarboxamide => D-erythro-1-(Imidazol-4-yl)glycerol 3-phosphate. N-(5'-Phospho-D-1'-ribulosylformimino)-5-amino-1-(5''-phospho-D-ribosyl)-4-imidazolecarboxamide + L-Glutamine <=> D-erythro-1-(Imidazol-4-yl)glycerol 3-phosphate + 1-(5'-Phosphoribosyl)-5-amino-4-imidazolecarboxamide + L-Glutamate (R04558, EC 4.3.2.10). Catalysed by imidazole glycerol-phosphate synthase subunit HisF: Asulf_01291; imidazole glycerol-phosphate synthase subunit HisH: Asulf_00426.
6. D-erythro-1-(Imidazol-4-yl)glycerol 3-phosphate => 3-(Imidazol-4-yl)-2-oxopropyl phosphate. D-erythro-1-(Imidazol-4-yl)glycerol 3-phosphate <=> 3-(Imidazol-4-yl)-2-oxopropyl phosphate + H2O (R03457, EC 4.2.1.19). Catalysed by imidazoleglycerol-phosphate dehydratase / histidinol-phosphatase: Asulf_00736.
7. 3-(Imidazol-4-yl)-2-oxopropyl phosphate => L-Histidinol phosphate. L-Histidinol phosphate + 2-Oxoglutarate <=> 3-(Imidazol-4-yl)-2-oxopropyl phosphate + L-Glutamate (R03243, EC 2.6.1.9). Catalysed by histidinol-phosphate aminotransferase: Asulf_00199, Asulf_02273, Asulf_02284.
8. L-Histidinol phosphate => L-Histidinol. L-Histidinol phosphate + H2O <=> L-Histidinol + Orthophosphate (R03013, EC 3.1.3.15). Catalysed by imidazoleglycerol-phosphate dehydratase / histidinol-phosphatase: Asulf_00736.
9. L-Histidinol => L-Histidinal. L-Histidinol + NAD+ <=> L-Histidinal + NADH + H+ (R03012, EC 1.1.1.23). Catalysed by histidinol dehydrogenase: Asulf_01591.
10. L-Histidinal => L-Histidine. L-Histidinal + H2O + NAD+ <=> L-Histidine + NADH + H+ (R01163, EC 1.1.1.23). Catalysed by histidinol dehydrogenase: Asulf_01591.

[Reaction sequence 10 (genes listed for only part of it)]
1. Glycerone phosphate <=> D-Glyceraldehyde 3-phosphate. D-Glyceraldehyde 3-phosphate <=> Glycerone phosphate (R01015, EC 5.3.1.1). Catalysed by triosephosphate isomerase (TIM): Asulf_01088.
2. D-Glyceraldehyde 3-phosphate <=> 3-Phospho-D-glyceroyl phosphate. D-Glyceraldehyde 3-phosphate + Orthophosphate + NAD+ <=> 3-Phospho-D-glyceroyl phosphate + NADH + H+ (R01061, EC 1.2.1.59). Catalysed by glyceraldehyde-3-phosphate dehydrogenase (NAD(P)+) (phosphorylating): Asulf_01633. Alternatively: D-Glyceraldehyde 3-phosphate + Orthophosphate + NADP+ <=> 3-Phospho-D-glyceroyl phosphate + NADPH + H+ (R01063, EC 1.2.1.59). Catalysed by glyceraldehyde-3-phosphate dehydrogenase (NAD(P)+) (phosphorylating): Asulf_01633.
3. 3-Phospho-D-glyceroyl phosphate <=> 3-Phospho-D-glycerate. ATP + 3-Phospho-D-glycerate <=> ADP + 3-Phospho-D-glyceroyl phosphate (R01512, EC 2.7.2.3). Catalysed by phosphoglycerate kinase: Asulf_00902.
4. 3-Phospho-D-glycerate <=> 2-Phospho-D-glycerate. 2-Phospho-D-glycerate <=> 3-Phospho-D-glycerate (R01518, EC 5.4.2.12). Catalysed by 2,3-bisphosphoglycerate-independent phosphoglycerate mutase: Asulf_00464, Asulf_00589.
5. 2-Phospho-D-glycerate <=> Phosphoenolpyruvate. 2-Phospho-D-glycerate <=> Phosphoenolpyruvate + H2O (R00658, EC 4.2.1.11). Catalysed by enolase 1/2/3: Asulf_00633.
6. Phosphoenolpyruvate => Pyruvate. Reaction R00200. No gene is listed for this step.

[Reaction sequence 11 (genes listed for only part of it)]
1. Phosphoenolpyruvate + D-Erythrose 4-phosphate => 2-Dehydro-3-deoxy-D-arabino-heptonate 7-phosphate. Reaction R01826. No gene is listed for this step.
2. 2-Dehydro-3-deoxy-D-arabino-heptonate 7-phosphate => 3-Dehydroquinate. Reaction R03083. No gene is listed for this step.
3. 3-Dehydroquinate => 3-Dehydroshikimate. 3-Dehydroquinate <=> 3-Dehydroshikimate + H2O (R03084, EC 4.2.1.10). Catalysed by 3-dehydroquinate dehydratase I: Asulf_00976.
4. 3-Dehydroshikimate => Shikimate. Shikimate + NADP+ <=> 3-Dehydroshikimate + NADPH + H+ (R02413, EC 1.1.1.25). Catalysed by shikimate dehydrogenase: Asulf_01126.
5. Shikimate => Shikimate 3-phosphate. ATP + Shikimate <=> ADP + Shikimate 3-phosphate (R02412, EC 2.7.1.71). Catalysed by shikimate kinase: Asulf_01998.
6. Shikimate 3-phosphate => 5-O-(1-Carboxyvinyl)-3-phosphoshikimate. Phosphoenolpyruvate + Shikimate 3-phosphate <=> Orthophosphate + 5-O-(1-Carboxyvinyl)-3-phosphoshikimate (R03460, EC 2.5.1.19). Catalysed by 3-phosphoshikimate 1-carboxyvinyltransferase: Asulf_00860.
7. 5-O-(1-Carboxyvinyl)-3-phosphoshikimate => Chorismate. 5-O-(1-Carboxyvinyl)-3-phosphoshikimate <=> Chorismate + Orthophosphate (R01714, EC 4.2.3.5). Catalysed by chorismate synthase: Asulf_00861.

[Reaction sequence 12 (genes listed for only part of it)]
1. L-Aspartate => 4-Phospho-L-aspartate. Reaction R00480 (Asulf_01444), as in step 1 of reaction sequence 2.
2. 4-Phospho-L-aspartate => L-Aspartate 4-semialdehyde. Reaction R02291 (Asulf_00904), as in step 2 of reaction sequence 2.
3. L-Aspartate 4-semialdehyde => L-Homoserine. L-Homoserine + NAD+ <=> L-Aspartate 4-semialdehyde + NADH + H+ (R01773, EC 1.1.1.3). Catalysed by homoserine dehydrogenase: Asulf_01664. Alternatively: L-Homoserine + NADP+ <=> L-Aspartate 4-semialdehyde + NADPH + H+ (R01775, EC 1.1.1.3). Catalysed by homoserine dehydrogenase: Asulf_01664.
4. L-Homoserine => O-Succinyl-L-homoserine. Reaction R01777. No gene is listed for this step.
5. O-Succinyl-L-homoserine => L-Cystathionine. Reaction R03260. No gene is listed for this step.
6. From the product of step 3: L-Homoserine => O-Phospho-L-homoserine. Reaction R01771. No gene is listed for this step.
7. O-Phospho-L-homoserine => L-Cystathionine. Reaction R13363. No gene is listed for this step.
8. L-Cystathionine => L-Homocysteine. Reaction R01286. No gene is listed for this step.
9. L-Homocysteine => L-Methionine. 5-Methyltetrahydropteroyltri-L-glutamate + L-Homocysteine <=> Tetrahydropteroyltri-L-glutamate + L-Methionine (R04405, EC 2.1.1.14). Catalysed by 5-methyltetrahydropteroyltriglutamate--homocysteine methyltransferase: Asulf_01904.

[Reaction sequence 13 (genes listed for only part of it)]
1. 3-Phospho-D-glycerate <=> 3-Phosphonooxypyruvate. 3-Phospho-D-glycerate + NAD+ <=> 3-Phosphonooxypyruvate + NADH + H+ (R01513, EC 1.1.1.95). Catalysed by D-3-phosphoglycerate dehydrogenase / 2-oxoglutarate reductase: Asulf_00760.
2. 3-Phosphonooxypyruvate <=> O-Phospho-L-serine. Reaction R04173. No gene is listed for this step.
3. O-Phospho-L-serine => L-Serine. O-Phospho-L-serine + H2O <=> L-Serine + Orthophosphate (R00582, EC 3.1.3.3). Catalysed by phosphoserine phosphatase: Asulf_00332.

[Reaction sequence 14 (genes listed for only part of it)]
1. Oxaloacetate + Acetyl-CoA => Citrate. Citrate + CoA <=> Acetyl-CoA + H2O + Oxaloacetate (R00351, EC 2.3.3.1, 2.3.3.5). Catalysed by citrate synthase: Asulf_01769.
2. Citrate => Isocitrate. Reaction R01325 then R01900 or R01324. No gene is listed for this step.
3. Isocitrate => 2-Oxoglutarate. Isocitrate + NADP+ <=> Oxalosuccinate + NADPH + H+ (R01899, EC 1.1.1.42). Catalysed by isocitrate dehydrogenase: Asulf_00412. Then: Oxalosuccinate <=> 2-Oxoglutarate + CO2 (R00268, EC 1.1.1.42). Catalysed by isocitrate dehydrogenase: Asulf_00412. Alternatively: Isocitrate + NADP+ <=> 2-Oxoglutarate + CO2 + NADPH + H+ (R00267, EC 1.1.1.42). Catalysed by isocitrate dehydrogenase: Asulf_00412.

[Further reactions]
- N-Acetyl-L-citrulline => L-Citrulline. N-Acetyl-L-citrulline + H2O <=> Acetate + L-Citrulline (R09107, EC 3.5.1.16). Catalysed by acetylornithine deacetylase: Asulf_00182, Asulf_00787.
- L-Methionine => S-Adenosyl-L-methionine. Orthophosphate + Diphosphate + S-Adenosyl-L-methionine <=> ATP + L-Methionine + H2O (R00177, EC 2.5.1.6). Catalysed by S-adenosylmethionine synthetase: Asulf_00207.
- O-Phospho-L-homoserine => L-Threonine. O-Phospho-L-homoserine + H2O <=> L-Threonine + Orthophosphate (R01466, EC 4.2.3.1). Catalysed by threonine synthase: Asulf_01211.
- D-Fructose 1,6-bisphosphate <=> D-Glyceraldehyde 3-phosphate. D-Fructose 1,6-bisphosphate <=> Glycerone phosphate + D-Glyceraldehyde 3-phosphate (R01068, EC 4.1.2.13). Catalysed by fructose 1,6-bisphosphate aldolase/phosphatase: Asulf_02300; fructose-bisphosphate aldolase, class I: Asulf_00978; fructose-bisphosphate aldolase / 2-amino-3,7-dideoxy-D-threo-hept-6-ulosonate synthase: Asulf_00941.
- (S)-1-Pyrroline-5-carboxylate => L-Proline. L-Proline + NADP+ <=> (S)-1-Pyrroline-5-carboxylate + NADPH + H+ (R01251, EC 1.5.1.2). Catalysed by pyrroline-5-carboxylate reductase: Asulf_01265.
- Chorismate <=> Prephenate (R01715, EC 5.4.99.5). Catalysed by chorismate mutase / prephenate dehydratase: Asulf_00975.
- Prephenate => Phenylpyruvate. Prephenate <=> Phenylpyruvate + H2O + CO2 (R01373, EC 4.2.1.51). Catalysed by chorismate mutase / prephenate dehydratase: Asulf_00975.
- Phenylpyruvate => L-Phenylalanine. L-Phenylalanine + 2-Oxoglutarate <=> Phenylpyruvate + L-Glutamate (R00694, EC 2.6.1.1, 2.6.1.9). Catalysed by aspartate aminotransferase: Asulf_00134, Asulf_00988; histidinol-phosphate aminotransferase: Asulf_00199, Asulf_02273, Asulf_02284.
- 3-(4-Hydroxyphenyl)pyruvate => L-Tyrosine. L-Tyrosine + 2-Oxoglutarate <=> 3-(4-Hydroxyphenyl)pyruvate + L-Glutamate (R00734, EC 2.6.1.1, 2.6.1.9). Catalysed by aspartate aminotransferase: Asulf_00134, Asulf_00988; histidinol-phosphate aminotransferase: Asulf_00199, Asulf_02273, Asulf_02284.
- L-Arogenate => L-Phenylalanine. L-Arogenate <=> L-Phenylalanine + H2O + CO2 (R00691, EC 4.2.1.51). Catalysed by chorismate mutase / prephenate dehydratase: Asulf_00975.
- D-Ribose 5-phosphate => 5-Phospho-alpha-D-ribose 1-diphosphate. ATP + D-Ribose 5-phosphate <=> AMP + 5-Phospho-alpha-D-ribose 1-diphosphate (R01049, EC 2.7.6.1). Catalysed by ribose-phosphate pyrophosphokinase: Asulf_00735, Asulf_01551.
- Pyruvate => Oxaloacetate. ATP + Pyruvate + HCO3- <=> ADP + Orthophosphate + Oxaloacetate (R00344, EC 6.4.1.1). Catalysed by pyruvate carboxylase subunit A: Asulf_02063; pyruvate carboxylase subunit B: Asulf_00715.
- 3-Methyl-2-oxobutanoic acid => alpha-Isopropylmalate. alpha-Isopropylmalate + CoA <=> Acetyl-CoA + 3-Methyl-2-oxobutanoic acid + H2O (R01213, EC 2.3.3.13). Catalysed by 2-isopropylmalate synthase: Asulf_00155.
- alpha-Isopropylmalate => (2R,3S)-3-Isopropylmalate. (2R,3S)-3-Isopropylmalate <=> alpha-Isopropylmalate (R10170, EC 4.2.1.33). Catalysed by 3-isopropylmalate/(R)-2-methylmalate dehydratase large subunit: Asulf_00520, Asulf_01262; 3-isopropylmalate/(R)-2-methylmalate dehydratase small subunit: Asulf_01090, Asulf_01896.
- (2R,3S)-3-Isopropylmalate => 4-Methyl-2-oxopentanoate. (2R,3S)-3-Isopropylmalate + NAD+ <=> 4-Methyl-2-oxopentanoate + CO2 + NADH + H+ (R10052, EC 1.1.1.85). Catalysed by 3-isopropylmalate dehydrogenase: Asulf_01089.
- L-Aspartate <=> Oxaloacetate. L-Aspartate + 2-Oxoglutarate <=> Oxaloacetate + L-Glutamate (R00355, EC 2.6.1.1). Catalysed by aspartate aminotransferase: Asulf_00134, Asulf_00988.
- L-Aspartate => L-Asparagine. ATP + L-Aspartate + L-Glutamine + H2O <=> AMP + Diphosphate + L-Asparagine + L-Glutamate (R00578, EC 6.3.5.4). Catalysed by asparagine synthase (glutamine-hydrolysing): Asulf_01214.
- L-Glutamate => L-Glutamine. ATP + L-Glutamate + Ammonia <=> ADP + Orthophosphate + L-Glutamine (R00253, EC 6.3.1.2). Catalysed by glutamine synthetase: Asulf_00184, Asulf_00201.
- Glycine <=> L-Serine. 5,10-Methylenetetrahydrofolate + Glycine + H2O <=> Tetrahydrofolate + L-Serine (R00945, EC 2.1.2.1). Catalysed by glycine hydroxymethyltransferase: Asulf_02083.
- (S)-1-Pyrroline-5-carboxylate => L-Proline. L-Proline + NAD+ <=> (S)-1-Pyrroline-5-carboxylate + NADH + H+ (R01248, EC 1.5.1.2). Catalysed by pyrroline-5-carboxylate reductase: Asulf_01265.
- L-Histidinol => L-Histidine. L-Histidinol + 2 NAD+ + H2O <=> L-Histidine + 2 NADH + 2 H+ (R01158, EC 1.1.1.23). Catalysed by histidinol dehydrogenase: Asulf_01591.
- L-Leucine <=> 4-Methyl-2-oxopentanoate. L-Leucine + 2-Oxoglutarate <=> 4-Methyl-2-oxopentanoate + L-Glutamate (R01090, EC 2.6.1.42). Catalysed by branched-chain amino acid aminotransferase: Asulf_01666.

This pathway is Biosynthesis of amino acids - Archaeoglobus sulfaticallidus.
KEGG pathway ast01230
Class: Pathway map

[Modules complete in this genome]
- Lysine biosynthesis, DAP aminotransferase pathway, aspartate => lysine (M00527)
- Valine/isoleucine biosynthesis, pyruvate => valine / 2-oxobutanoate => isoleucine (M00019)
- Tryptophan biosynthesis, chorismate => tryptophan (M00023)
- Ornithine biosynthesis, glutamate => ornithine (M00028)
- PRPP biosynthesis, ribose-5P => PRPP (M00005)
- Isoleucine biosynthesis, pyruvate => 2-oxobutanoate (M00535)
- Pentose phosphate pathway, archaea, fructose-6P => ribose-5P (M00580)
- Leucine biosynthesis, 2-oxoisovalerate => 2-oxoisocaproate (M00432)
- Arginine biosynthesis, ornithine => arginine (M00844)
